One subsystem of blankName (QuantitativeBiology/ai-hackathon-humangem), a genome-scale metabolic model of Homo sapiens: 76 reactions and 65 genes.

1. glycerol:NADP+ oxidoreductase, EC 1.1.1.1, 1.1.1.2, 1.1.1.21, 1.1.1.72
   glyceraldehyde + H+ + NADPH <-> glycerol + NADP+  (cytosol)
   Genes: AKR1B1 or AKR1A1 or ADH6 or ADH1A or ADH7 or ADH1B or ADH5 or AKR1B10 or ADH4 or ADH1C
   Evidence: PMID 11716357, 6753936, 6815419, 8916913, 9693960

2. D-Glyceraldehyde:NAD+ oxidoreductase, EC 1.2.1.3
   glyceraldehyde + H2O + NAD+ -> glycerate + 2 H+ + NADH  (cytosol)
   Genes: ALDH3A2 or ALDH2 or ALDH1B1 or ALDH9A1 or ALDH7A1
   Evidence: PMID 12705826, 170276, 6189823, 6285247, 8155713

3. glycerol:NADP+ oxidoreductase, EC 1.1.1.1, 1.1.1.2, 1.1.1.21, 1.1.1.72
   glycerol + NADP+ -> glyceraldehyde + H+ + NADPH  (mitochondria)
   Genes: AKR1B1 or AKR1A1 or ADH6 or ADH1A or ADH7 or ADH1B or ADH5 or AKR1B10 or ADH4 or ADH1C
   Evidence: PMID 11716357, 6753936, 6815419, 8916913, 9693960

4. D-Glyceraldehyde:NAD+ oxidoreductase, EC 1.2.1.3
   glyceraldehyde + H2O + NAD+ -> glycerate + 2 H+ + NADH  (mitochondria)
   Genes: ALDH3A2 or ALDH2 or ALDH1B1 or ALDH9A1 or ALDH7A1
   Evidence: PMID 12705826, 170276, 6189823, 6285247, 8155713

5. phosphatidylcholine 2-acylhydrolase, EC 3.1.1.4
   H2O + PC-LD pool -> 2-lysolecithin pool + H+ + fatty acid pool  (endoplasmic reticulum)
   Genes: PLA2G10 or PLA2G3 or PLA2G4C or PLA2G4A or PLA2G2D or PLA2G12A or PLA2G5 or PLA2G2F or PLA2G4D or PLB1 or PLA2G4F or PLA2G1B or PLAAT3 or PLA2G6 or PLA2G4E or PLA2G2A or PLA2G2E or PLA2G4B
   Evidence: PMID 11275266, 14744027, 7356635

6. MAR00486, EC 2.3.1.15
   lauroyl-CoA + sn-glycerol-3-phosphate -> 1-acylglycerol-3P-laur + CoA  (cytosol)
   Genes: GPAM or GPAT3 or GPAT4 or GPAT2
   Evidence: PMID 12573444, 17170135, 17389595

7. MAR00487, EC 2.3.1.15
   sn-glycerol-3-phosphate + tridecanoyl-CoA -> 1-acylglycerol-3P-tridec + CoA  (cytosol)
   Genes: GPAM or GPAT3 or GPAT4 or GPAT2
   Evidence: PMID 12573444, 17170135, 17389595

8. MAR00488, EC 2.3.1.15
   myristoyl-CoA + sn-glycerol-3-phosphate -> 1-acylglycerol-3P-myrist + CoA  (cytosol)
   Genes: GPAM or GPAT3 or GPAT4 or GPAT2
   Evidence: PMID 12573444, 17170135, 17389595

9. MAR00489, EC 2.3.1.15
   (9E)-tetradecenoyl-CoA + sn-glycerol-3-phosphate -> 1-acylglycerol-3P-9-tetrade + CoA  (cytosol)
   Genes: GPAM or GPAT3 or GPAT4 or GPAT2
   Evidence: PMID 12573444, 17170135, 17389595

10. MAR00490, EC 2.3.1.15
   (7Z)-tetradecenoyl-CoA + sn-glycerol-3-phosphate -> 1-acylglycerol-3P-7-tetrade + CoA  (cytosol)
   Genes: GPAM or GPAT3 or GPAT4 or GPAT2
   Evidence: PMID 12573444, 17170135, 17389595

11. MAR00491, EC 2.3.1.15
   5-tetradecenoyl-CoA + sn-glycerol-3-phosphate -> 1-acylglycerol-3P-5-tetrade + CoA  (cytosol)
   Genes: GPAM or GPAT3 or GPAT4 or GPAT2
   Evidence: PMID 12573444, 17170135, 17389595

12. MAR00492, EC 2.3.1.15
   pentadecanoyl-CoA + sn-glycerol-3-phosphate -> 1-acylglycerol-3P-pentade + CoA  (cytosol)
   Genes: GPAM or GPAT3 or GPAT4 or GPAT2
   Evidence: PMID 12573444, 17170135, 17389595

13. MAR00493, EC 2.3.1.15
   palmitoyl-CoA + sn-glycerol-3-phosphate -> 1-acylglycerol-3P-palm + CoA  (cytosol)
   Genes: GPAM or GPAT3 or GPAT4 or GPAT2
   Evidence: PMID 12573444, 17170135, 17389595

14. MAR00494, EC 2.3.1.15
   palmitoleoyl-CoA + sn-glycerol-3-phosphate -> 1-acylglycerol-3P-palmn + CoA  (cytosol)
   Genes: GPAM or GPAT3 or GPAT4 or GPAT2
   Evidence: PMID 12573444, 17170135, 17389595

15. MAR00495, EC 2.3.1.15
   7-hexadecenoyl-CoA + sn-glycerol-3-phosphate -> 1-acylglycerol-3P-7-hexade + CoA  (cytosol)
   Genes: GPAM or GPAT3 or GPAT4 or GPAT2
   Evidence: PMID 12573444, 17170135, 17389595

16. MAR00496, EC 2.3.1.15
   heptadecanoyl-CoA + sn-glycerol-3-phosphate -> 1-acylglycerol-3P-heptade + CoA  (cytosol)
   Genes: GPAM or GPAT3 or GPAT4 or GPAT2
   Evidence: PMID 12573444, 17170135, 17389595

17. MAR00497, EC 2.3.1.15
   (10Z)-heptadecenoyl-CoA + sn-glycerol-3-phosphate -> 1-acylglycerol-3P-10-heptade + CoA  (cytosol)
   Genes: GPAM or GPAT3 or GPAT4 or GPAT2
   Evidence: PMID 12573444, 17170135, 17389595

18. MAR00498, EC 2.3.1.15
   9-heptadecenoyl-CoA + sn-glycerol-3-phosphate -> 1-acylglycerol-3P-9-heptade + CoA  (cytosol)
   Genes: GPAM or GPAT3 or GPAT4 or GPAT2
   Evidence: PMID 12573444, 17170135, 17389595

19. MAR00499, EC 2.3.1.15
   sn-glycerol-3-phosphate + stearoyl-CoA -> 1-acylglycerol-3P-stea + CoA  (cytosol)
   Genes: GPAM or GPAT3 or GPAT4 or GPAT2
   Evidence: PMID 12573444, 17170135, 17389595

20. MAR00500, EC 2.3.1.15
   (13Z)-octadecenoyl-CoA + sn-glycerol-3-phosphate -> 1-acylglycerol-3P-13-octade + CoA  (cytosol)
   Genes: GPAM or GPAT3 or GPAT4 or GPAT2
   Evidence: PMID 12573444, 17170135, 17389595

21. MAR00501, EC 2.3.1.15
   cis-vaccenoyl-CoA + sn-glycerol-3-phosphate -> 1-acylglycerol-3P-cis-vac + CoA  (cytosol)
   Genes: GPAM or GPAT3 or GPAT4 or GPAT2
   Evidence: PMID 12573444, 17170135, 17389595

22. MAR00502, EC 2.3.1.15
   oleoyl-CoA + sn-glycerol-3-phosphate -> 1-acylglycerol-3P-ol + CoA  (cytosol)
   Genes: GPAM or GPAT3 or GPAT4 or GPAT2
   Evidence: PMID 12573444, 17170135, 17389595

23. MAR00503, EC 2.3.1.15
   (9E)-octadecenoyl-CoA + sn-glycerol-3-phosphate -> 1-acylglycerol-3P-9-octade + CoA  (cytosol)
   Genes: GPAM or GPAT3 or GPAT4 or GPAT2
   Evidence: PMID 12573444, 17170135, 17389595

24. MAR00504, EC 2.3.1.15
   (7Z)-octadecenoyl-CoA + sn-glycerol-3-phosphate -> 1-acylglycerol-3P-7-octade + CoA  (cytosol)
   Genes: GPAM or GPAT3 or GPAT4 or GPAT2
   Evidence: PMID 12573444, 17170135, 17389595

25. MAR00505, EC 2.3.1.15
   (6Z,9Z)-octadecadienoyl-CoA + sn-glycerol-3-phosphate -> 1-acylglycerol-3P-6,9-octa + CoA  (cytosol)
   Genes: GPAM or GPAT3 or GPAT4 or GPAT2
   Evidence: PMID 12573444, 17170135, 17389595

26. MAR00506, EC 2.3.1.15
   nonadecanoyl-CoA + sn-glycerol-3-phosphate -> 1-acylglycerol-3P-nanode + CoA  (cytosol)
   Genes: GPAM or GPAT3 or GPAT4 or GPAT2

27. MAR00507, EC 2.3.1.15
   eicosanoyl-CoA + sn-glycerol-3-phosphate -> 1-acylglycerol-3P-eico + CoA  (cytosol)
   Genes: GPAM or GPAT3 or GPAT4 or GPAT2
   Evidence: PMID 12573444, 17170135, 17389595

28. MAR00508, EC 2.3.1.15
   (13Z)-eicosenoyl-CoA + sn-glycerol-3-phosphate -> 1-acylglycerol-3P-13-eicose + CoA  (cytosol)
   Genes: GPAM or GPAT3 or GPAT4 or GPAT2
   Evidence: PMID 12573444, 17170135, 17389595

29. MAR00509, EC 2.3.1.15
   (11Z)-eicosenoyl-CoA + sn-glycerol-3-phosphate -> 1-acylglycerol-3P-11-eico + CoA  (cytosol)
   Genes: GPAM or GPAT3 or GPAT4 or GPAT2
   Evidence: PMID 12573444, 17170135, 17389595

30. MAR00510, EC 2.3.1.15
   9-eicosenoyl-CoA + sn-glycerol-3-phosphate -> 1-acylglycerol-3P-9-eicose + CoA  (cytosol)
   Genes: GPAM or GPAT3 or GPAT4 or GPAT2
   Evidence: PMID 12573444, 17170135, 17389595

31. MAR00511, EC 2.3.1.15
   (8Z,11Z)-eicosadienoyl-CoA + sn-glycerol-3-phosphate -> 1-acylglycerol-3P-8,11-eico + CoA  (cytosol)
   Genes: GPAM or GPAT3 or GPAT4 or GPAT2
   Evidence: PMID 12573444, 17170135, 17389595

32. MAR00512, EC 2.3.1.15
   (5Z,8Z,11Z)-eicosatrienoyl-CoA + sn-glycerol-3-phosphate -> 1-acylglycerol-3P-5,8,11-eico + CoA  (cytosol)
   Genes: GPAM or GPAT3 or GPAT4 or GPAT2
   Evidence: PMID 12573444, 17170135, 17389595

33. MAR00513, EC 2.3.1.15
   heneicosanoyl-CoA + sn-glycerol-3-phosphate -> 1-acylglycerol-3P-heneico + CoA  (cytosol)
   Genes: GPAM or GPAT3 or GPAT4 or GPAT2

34. MAR00514, EC 2.3.1.15
   docosanoyl-CoA + sn-glycerol-3-phosphate -> 1-acylglycerol-3P-docosa + CoA  (cytosol)
   Genes: GPAM or GPAT3 or GPAT4 or GPAT2
   Evidence: PMID 12573444, 17170135, 17389595

35. MAR00515, EC 2.3.1.15
   (13Z)-docosenoyl-CoA + sn-glycerol-3-phosphate -> 1-acylglycerol-3P-13-docose + CoA  (cytosol)
   Genes: GPAM or GPAT3 or GPAT4 or GPAT2
   Evidence: PMID 12573444, 17170135, 17389595

36. MAR00516, EC 2.3.1.15
   (11Z)-docosenoyl-CoA + sn-glycerol-3-phosphate -> 1-acylglycerol-3P-11-docose + CoA  (cytosol)
   Genes: GPAM or GPAT3 or GPAT4 or GPAT2
   Evidence: PMID 12573444, 17170135, 17389595

37. MAR00517, EC 2.3.1.15
   sn-glycerol-3-phosphate + tricosanoyl-CoA -> 1-acylglycerol-3P-trico + CoA  (cytosol)
   Genes: GPAM or GPAT3 or GPAT4 or GPAT2
   Evidence: PMID 12573444, 17170135, 17389595

38. MAR00518, EC 2.3.1.15
   sn-glycerol-3-phosphate + tetracosanoyl-CoA -> 1-acylglycerol-3P-tetraco + CoA  (cytosol)
   Genes: GPAM or GPAT3 or GPAT4 or GPAT2
   Evidence: PMID 12573444, 17170135, 17389595

39. MAR00519, EC 2.3.1.15
   (15Z)-tetracosenoyl-CoA + sn-glycerol-3-phosphate -> 1-acylglycerol-3P-15-tetra + CoA  (cytosol)
   Genes: GPAM or GPAT3 or GPAT4 or GPAT2
   Evidence: PMID 12573444, 17170135, 17389595

40. MAR00520, EC 2.3.1.15
   hexacosanoyl-CoA + sn-glycerol-3-phosphate -> 1-acylglycerol-3P-hexacosa + CoA  (cytosol)
   Genes: GPAM or GPAT3 or GPAT4 or GPAT2
   Evidence: PMID 12573444, 17170135, 17389595

41. MAR00521, EC 2.3.1.15
   hexacosenoyl-CoA + sn-glycerol-3-phosphate -> 1-acylglycerol-3P-hexecose + CoA  (cytosol)
   Genes: GPAM or GPAT3 or GPAT4 or GPAT2
   Evidence: PMID 12573444, 17170135, 17389595

42. MAR00522, EC 2.3.1.15
   linolenoyl-CoA + sn-glycerol-3-phosphate -> 1-acylglycerol-3P-linolen + CoA  (cytosol)
   Genes: GPAM or GPAT3 or GPAT4 or GPAT2
   Evidence: PMID 12573444, 17170135, 17389595

43. MAR00523, EC 2.3.1.15
   (6Z,9Z,12Z,15Z)-octadecatetraenoyl-CoA + sn-glycerol-3-phosphate -> 1-acylglycerol-3P-6,9,12,15-octa + CoA  (cytosol)
   Genes: GPAM or GPAT3 or GPAT4 or GPAT2
   Evidence: PMID 12573444, 17170135, 17389595

44. MAR00524, EC 2.3.1.15
   (8Z,11Z,14Z,17Z)-eicosatetraenoyl-CoA + sn-glycerol-3-phosphate -> 1-acylglycerol-3P-8,11,14,17-eico + CoA  (cytosol)
   Genes: GPAM or GPAT3 or GPAT4 or GPAT2
   Evidence: PMID 12573444, 17170135, 17389595

45. MAR00525, EC 2.3.1.15
   (5Z,8Z,11Z,14Z,17Z)-eicosapentaenoyl-CoA + sn-glycerol-3-phosphate -> 1-acylglycerol-3P-5,8,11,14,17-eico + CoA  (cytosol)
   Genes: GPAM or GPAT3 or GPAT4 or GPAT2
   Evidence: PMID 12573444, 17170135, 17389595

46. MAR00526, EC 2.3.1.15
   (7Z,10Z,13Z,16Z,19Z)-docosapentaenoyl-CoA + sn-glycerol-3-phosphate -> 1-acylglycerol-3P-7,10,13,16,19-docosa + CoA  (cytosol)
   Genes: GPAM or GPAT3 or GPAT4 or GPAT2
   Evidence: PMID 12573444, 17170135, 17389595

47. MAR00527, EC 2.3.1.15
   (9Z,12Z,15Z,18Z,21Z)-tetracosapentaenoyl-CoA + sn-glycerol-3-phosphate -> 1-acylglycerol-3P-9,12,15,18,21-tetra + CoA  (cytosol)
   Genes: GPAM or GPAT3 or GPAT4 or GPAT2
   Evidence: PMID 12573444, 17170135, 17389595

48. MAR00528, EC 2.3.1.15
   (6Z,9Z,12Z,15Z,18Z,21Z)-tetracosahexaenoyl-CoA + sn-glycerol-3-phosphate -> 1-acylglycerol-3P-6,9,12,15,18,21-tetra + CoA  (cytosol)
   Genes: GPAM or GPAT3 or GPAT4 or GPAT2
   Evidence: PMID 12573444, 17170135, 17389595

49. MAR00529, EC 2.3.1.15
   (4Z,7Z,10Z,13Z,16Z,19Z)-docosahexaenoyl-CoA + sn-glycerol-3-phosphate -> 1-acylglycerol-3P-4,7,10,13,16,19-doco + CoA  (cytosol)
   Genes: GPAM or GPAT3 or GPAT4 or GPAT2
   Evidence: PMID 12573444, 17170135, 17389595

50. MAR00530, EC 2.3.1.15
   (11Z,14Z,17Z)-eicosatrienoyl-CoA + sn-glycerol-3-phosphate -> 1-acylglycerol-3P-11,14,17-eico + CoA  (cytosol)
   Genes: GPAM or GPAT3 or GPAT4 or GPAT2
   Evidence: PMID 12573444, 17170135, 17389595

51. MAR00531, EC 2.3.1.15
   13,16,19-docosatrienoyl-CoA + sn-glycerol-3-phosphate -> 1-acylglycerol-3P-13,16,19-doco + CoA  (cytosol)
   Genes: GPAM or GPAT3 or GPAT4 or GPAT2
   Evidence: PMID 12573444, 17170135, 17389595

52. MAR00532, EC 2.3.1.15
   10,13,16,19-docosatetraenoyl-CoA + sn-glycerol-3-phosphate -> 1-acylglycerol-3P-10,13,16,19-doco + CoA  (cytosol)
   Genes: GPAM or GPAT3 or GPAT4 or GPAT2
   Evidence: PMID 12573444, 17170135, 17389595

53. MAR00533, EC 2.3.1.15
   12,15,18,21-tetracosatetraenoyl-CoA + sn-glycerol-3-phosphate -> 1-acylglycerol-3P-12,15,18,21-tetra + CoA  (cytosol)
   Genes: GPAM or GPAT3 or GPAT4 or GPAT2
   Evidence: PMID 12573444, 17170135, 17389595

54. MAR00534, EC 2.3.1.15
   linoleoyl-CoA + sn-glycerol-3-phosphate -> 1-acylglycerol-3P-lin + CoA  (cytosol)
   Genes: GPAM or GPAT3 or GPAT4 or GPAT2
   Evidence: PMID 12573444, 17170135, 17389595

55. MAR00535, EC 2.3.1.15
   gamma-linolenoyl-CoA + sn-glycerol-3-phosphate -> 1-acylglycerol-3P-gamma-lin + CoA  (cytosol)
   Genes: GPAM or GPAT3 or GPAT4 or GPAT2
   Evidence: PMID 12573444, 17170135, 17389595

56. MAR00536, EC 2.3.1.15
   dihomo-gamma-linolenoyl-CoA + sn-glycerol-3-phosphate -> 1-acylglycerol-3P-dihomo-gamma + CoA  (cytosol)
   Genes: GPAM or GPAT3 or GPAT4 or GPAT2
   Evidence: PMID 12573444, 17170135, 17389595

57. MAR00537, EC 2.3.1.15
   arachidonyl-CoA + sn-glycerol-3-phosphate -> 1-acylglycerol-3P-arach + CoA  (cytosol)
   Genes: GPAM or GPAT3 or GPAT4 or GPAT2
   Evidence: PMID 12573444, 17170135, 17389595

58. MAR00538, EC 2.3.1.15
   (7Z,10Z,13Z,16Z)-docosatetraenoyl-CoA + sn-glycerol-3-phosphate -> 1-acylglycerol-3P-7,10,13,16-docosa + CoA  (cytosol)
   Genes: GPAM or GPAT3 or GPAT4 or GPAT2
   Evidence: PMID 12573444, 17170135, 17389595

59. MAR00539, EC 2.3.1.15
   (9Z,12Z,15Z,18Z)-tetracosatetraenoyl-CoA + sn-glycerol-3-phosphate -> 1-acylglycerol-3P-9,12,15,18-tetraco + CoA  (cytosol)
   Genes: GPAM or GPAT3 or GPAT4 or GPAT2
   Evidence: PMID 12573444, 17170135, 17389595

60. MAR00540, EC 2.3.1.15
   (6Z,9Z,12Z,15Z,18Z)-tetracosapentaenoyl-CoA + sn-glycerol-3-phosphate -> 1-acylglycerol-3P-6,9,12,15,18-tetraco + CoA  (cytosol)
   Genes: GPAM or GPAT3 or GPAT4 or GPAT2
   Evidence: PMID 12573444, 17170135, 17389595

61. MAR00541, EC 2.3.1.15
   (4Z,7Z,10Z,13Z,16Z)-docosapentaenoyl-CoA + sn-glycerol-3-phosphate -> 1-acylglycerol-3P-4,7,10,13,16-docosa + CoA  (cytosol)
   Genes: GPAM or GPAT3 or GPAT4 or GPAT2
   Evidence: PMID 12573444, 17170135, 17389595

62. MAR00542, EC 2.3.1.15
   (11Z,14Z)-eicosadienoyl-CoA + sn-glycerol-3-phosphate -> 1-acylglycerol-3P-11,14-eicosa + CoA  (cytosol)
   Genes: GPAM or GPAT3 or GPAT4 or GPAT2
   Evidence: PMID 12573444, 17170135, 17389595

63. MAR00543, EC 2.3.1.15
   (13Z,16Z)-docosadienoyl-CoA + sn-glycerol-3-phosphate -> 1-acylglycerol-3P-13,16-docosa + CoA  (cytosol)
   Genes: GPAM or GPAT3 or GPAT4 or GPAT2
   Evidence: PMID 12573444, 17170135, 17389595

64. MAR00544, EC 2.3.1.15
   10,13,16-docosatrienoyl-CoA + sn-glycerol-3-phosphate -> 1-acylglycerol-3P-10,13,16-docosa + CoA  (cytosol)
   Genes: GPAM or GPAT3 or GPAT4 or GPAT2
   Evidence: PMID 12573444, 17170135, 17389595

65. ATP:acylglycerol 3-phosphotransferase, EC 2.7.1.94
   1-acylglycerol-LD-TG1 pool + ATP -> ADP + H+ + 1-acylglycerol-3P pool  (cytosol)
   Genes: AGK

66. acyl-CoA:1-acyl-sn-glycerol-3-phosphate 2-O-acyltransferase, EC 2.3.1.51
   1-acylglycerol-3P pool + acyl-CoA pool -> CoA + phosphatidate-LD-TAG pool  (cytosol)
   Genes: ABHD5 or AGPAT4 or MBOAT2 or AGPAT5 or AGPAT3 or AGPAT2 or MBOAT1 or LCLAT1 or AGPAT1
   Evidence: PMID 16620771

67. 1,2-diacyl-sn-glycerol 3-phosphate phosphohydrolase, EC 3.1.3.4
   H2O + phosphatidate-LD-TAG pool -> 1,2-diacylglycerol-LD-TAG pool + Pi  (cytosol)
   Genes: PLPP1 or LPIN2 or PLPPR2 or PLPPR4 or PLPPR3 or LPIN3 or LPIN1 or PLPP2 or PLPP5 or PLPP3 or PLPP4
   Evidence: PMID 15258914, 8403799

68. ATP:acylglycerol 3-phosphotransferase, EC 2.7.1.94
   1-acylglycerol-LD-PC pool + ATP -> ADP + H+ + 1-acylglycerol-3P pool  (cytosol)
   Genes: AGK

69. ATP:acylglycerol 3-phosphotransferase, EC 2.7.1.94
   1-acylglycerol-LD-PE pool + ATP -> ADP + H+ + 1-acylglycerol-3P pool  (cytosol)
   Genes: AGK

70. ATP:acylglycerol 3-phosphotransferase, EC 2.7.1.94
   1-acylglycerol-LD-PS pool + ATP -> ADP + H+ + 1-acylglycerol-3P pool  (cytosol)
   Genes: AGK

71. ATP:acylglycerol 3-phosphotransferase, EC 2.7.1.94
   1-acylglycerol-LD-PI pool + ATP -> ADP + H+ + 1-acylglycerol-3P pool  (cytosol)
   Genes: AGK

72. ATP:acylglycerol 3-phosphotransferase, EC 2.7.1.94
   1-acylglycerol-LD-SM pool + ATP -> ADP + H+ + 1-acylglycerol-3P pool  (cytosol)
   Genes: AGK

73. ethanolamine-phosphate phosphate-lyase (deaminating, EC 4.2.3.2
   ethanolamine-phosphate + H2O -> acetaldehyde + H+ + NH3 + Pi  (cytosol)
   Genes: ETNPPL
   Evidence: PMID 5498429

74. Glycerone phosphate phosphohydrolase, EC 3.1.3.1
   DHAP + H2O <-> glycerone + Pi  (extracellular)
   Genes: ALPL or ALPP or ALPG or ALPI
   Evidence: PMID 1730777, 3042787

75. phosphatidylcholine 2-acylhydrolase, EC 3.1.1.4
   H2O + PC-LD pool -> 2-lysolecithin pool + H+ + fatty acid pool  (lysosome)
   Genes: PLA2G10 or PLA2G3 or PLA2G4C or PLA2G4A or PLA2G2D or PLA2G12A or PLA2G5 or PLA2G2F or PLA2G4D or PLB1 or PLA2G4F or PLA2G1B or PLAAT3 or PLA2G6 or PLA2G4E or PLA2G2A or PLA2G2E or PLA2G4B
   Evidence: PMID 11275266, 14744027, 7356635

76. CDPethanolamine:1-alkyl-2-acylglycerol ethanolaminephosphotransferase, EC 2.7.8.1
   1-alkyl-2-acylglycerol + CDP-ethanolamine -> 1-alkyl-2-acylglycerophosphoethanolamine + CMP + H+  (cytosol)
   Genes: CEPT1 or SELENOI

Genes: AKR1B1, AKR1A1, ADH6, ADH1A, ADH7, ADH1B, ADH5, AKR1B10, ADH4, ADH1C, ALDH3A2, ALDH2, ALDH1B1, ALDH9A1, ALDH7A1, PLA2G10, PLA2G3, PLA2G4C, PLA2G4A, PLA2G2D, PLA2G12A, PLA2G5, PLA2G2F, PLA2G4D, PLB1, PLA2G4F, PLA2G1B, PLAAT3, PLA2G6, PLA2G4E, PLA2G2A, PLA2G2E, PLA2G4B, GPAM, GPAT3, GPAT4, GPAT2, ABHD5, AGPAT4, MBOAT2, AGPAT5, AGPAT3, AGPAT2, MBOAT1, LCLAT1, AGPAT1, PLPP1, LPIN2, PLPPR2, PLPPR4, PLPPR3, LPIN3, LPIN1, PLPP2, PLPP5, PLPP3, PLPP4, AGK, ETNPPL, ALPL, ALPP, ALPG, ALPI, CEPT1, SELENOI

Subsystem: Glycerolipid metabolism